One subsystem of KBase model GCF_000307165.1, a genome-scale metabolic model of Amphibacillus xylanus NBRC 15112: 4 reactions and 4 genes.
The model file names no subsystems; reactions are grouped by the subsystem or pathway that their identifiers have in BiGG, VMH, KEGG or MetaCyc, so a group may be only a fragment of its pathway.

1. D-erythrose 4-phosphate:NAD+ oxidoreductase, EC 1.2.1.72
   H2O + NAD + D-Erythrose4-phosphate -> NADH + 2 H+ + 4-Phosphoerythronate  (cytosol)
   Genes: AXY_RS09330

2. O-Phospho-4-hydroxy-L-threonine phospho-lyase (adding water), EC 4.2.3.1
   H2O + 4-(Phosphonooxy)-threonine -> Phosphate + 4-Hydroxy-L-threonine  (cytosol)
   Genes: AXY_RS04360

3. Pyridoxal 5-phosphate synthase
   L-Glutamine + Glyceraldehyde3-phosphate + D-Ribulose5-phosphate -> 3 H2O + Phosphate + Pyridoxal phosphate + L-Glutamate + H+  (cytosol)
   Genes: AXY_RS00055

4. O-Phospho-4-hydroxy-L-threonine:2-oxoglutarate aminotransferase, EC 2.6.1.52
   2-Oxoglutarate + 4-(Phosphonooxy)-threonine <-> L-Glutamate + 2-Oxo-3-hydroxy-4-phosphobutanoate  (cytosol)
   Genes: AXY_RS11020

Genes: AXY_RS09330, AXY_RS04360, AXY_RS00055, AXY_RS11020

Subsystem: Vitamin B6 metabolism